One carbon pool by folate in an organism or community that the file does not name
Subsystem of Carnobacterium_0 (cgj-tang/MAMBO_MCMC_run), a genome-scale metabolic model of an organism or community that the file does not name. It holds 6 reactions and 5 genes.
The model file names no subsystems; reactions are grouped by the subsystem or pathway that their identifiers have in BiGG, VMH, KEGG or MetaCyc, so a group may be only a fragment of its pathway.

1. Formate:tetrahydrofolate ligase (ADP-forming), EC 6.3.4.3
   ATP + Formate + Tetrahydrofolate <-> ADP + Phosphate + 10-Formyltetrahydrofolate  (cytosol_0)
   Genes: kb|g.924.peg.1302

2. 5,10-Methenyltetrahydrofolate 5-hydrolase(decyclizing), EC 3.5.4.9
   H2O + 5-10-Methenyltetrahydrofolate <-> H+ + 10-Formyltetrahydrofolate  (cytosol_0)
   Genes: ((kb|g.924.peg.2106) and (kb|g.924.peg.2106)) or (kb|g.924.peg.1302)

3. 5,10-methylenetetrahydrofolate:NADP+ oxidoreductase, EC 1.5.1.5
   NADP + 5-10-Methylenetetrahydrofolate <-> NADPH + 5-10-Methenyltetrahydrofolate  (cytosol_0)
   Genes: (kb|g.924.peg.2106) and (kb|g.924.peg.2106)

4. 5-Formiminotetrahydrofolate ammonia-lyase (cyclizing), EC 4.3.1.4
   NH3 + 5-10-Methenyltetrahydrofolate -> 2 H+ + 5-Formiminotetrahydrofolate  (cytosol_0)
   Genes: kb|g.924.peg.1285

5. 5,6,7,8-Tetrahydrofolate:NADP+ oxidoreductase, EC 1.5.1.3
   NADP + Tetrahydrofolate <-> NADPH + H+ + Dihydrofolate  (cytosol_0)
   Genes: (kb|g.924.peg.739) or (kb|g.924.peg.1715)

6. Dihydrofolate:NADP+ oxidoreductase, EC 1.5.1.3
   NADP + Dihydrofolate <-> NADPH + H+ + Folate  (cytosol_0)
   Genes: (kb|g.924.peg.739) or (kb|g.924.peg.1715)

Genes: kb|g.924.peg.1285, kb|g.924.peg.1302, kb|g.924.peg.2106, kb|g.924.peg.739, kb|g.924.peg.1715